Histidine metabolism in Bordetella bronchiseptica 253
Subsystem of Path2Models BMID000000142788, a genome-scale metabolic model of Bordetella bronchiseptica 253. It holds 12 reactions and 15 genes.
The model assigns no subsystems; reactions are grouped by the KEGG pathway of their KEGG reaction, so a group may be only a fragment of its pathway. Arrows are two-way because the pipeline did not curate directions.

reaction | equation | compartment | EC | gene rule | PMID
MNXR55088_i: 1-(5-phospho-D-ribosyl)-ATP:diphosphate phospho-alpha-D-ribosyl-transferase | ATP + 5-phosphoribosyl diphosphate ⇌ diphosphate(3-) + 1-(5-phospho-D-ribosyl)-ATP | intracellular | 2.4.2.17 | BN112_0968 or BN112_3577 | -
MNXR4426_i: Phosphoribosyl-ATP pyrophosphohydrolase | H(+) + diphosphate(3-) + 1-(5-phosphoribosyl)-5'-AMP ⇌ 1-(5-phospho-D-ribosyl)-ATP + H2O | intracellular | 3.6.1.31 | BN112_3569 | -
MNXR3090_i: D-erythro-1-(Imidazol-4-yl)glycerol 3-phosphate hydro-lyase | 3-(imidazol-4-yl)-2-oxopropyl phosphate(2-) + H2O ⇌ D-erythro-1-(imidazol-4-yl)glycerol 3-phosphate(2-) | intracellular | 4.2.1.19 | BN112_3574 | -
MNXR31741_i: R04558 | H(+) + D-erythro-1-(imidazol-4-yl)glycerol 3-phosphate(2-) + 5-amino-1-(5-phospho-D-ribosyl)imidazole-4-carboxamide(2-) + L-glutamate ⇌ 5-[(5-phospho-1-deoxy-D-ribulos-1-ylimino)methylamino]-1-(5-phospho-D-ribosyl)imidazole-4-carboxamide + L-glutamine zwitterion | intracellular | 2.4.2.-, 4.1.3.- | BN112_3571 or BN112_3573 | -
MNXR4439_i: N-(5'-Phospho-D-ribosylformimino)-5-amino-1- (5''-phospho-D-ribosyl)-4-imidazolecarboxamide ketol-isomerase | 1-(5-phospho-D-ribosyl)-5-[(5-phospho-D-ribosylamino)methylideneamino]imidazole-4-carboxamide(4-) ⇌ 5-[(5-phospho-1-deoxy-D-ribulos-1-ylimino)methylamino]-1-(5-phospho-D-ribosyl)imidazole-4-carboxamide | intracellular | 5.3.1.16 | BN112_3572 | -
MNXR4424_i: 1-(5-phospho-D-ribosyl)-AMP 1,6-hydrolase | 1-(5-phospho-D-ribosyl)-5-[(5-phospho-D-ribosylamino)methylideneamino]imidazole-4-carboxamide(4-) ⇌ 1-(5-phosphoribosyl)-5'-AMP + H2O | intracellular | 3.5.4.19 | BN112_3570 | -
MNXR33152_i: N-Formimino-L-glutamate formiminohydrolase | H2O + N-formimidoyl-L-glutamate(1-) ⇌ formamide + L-glutamate | intracellular | 3.5.3.8 | BN112_0461 or BN112_2800 | -
MNXR31722_i: 5-Amino-2-oxopentanoate:2-oxoglutarate aminotransferase | 3-(imidazol-4-yl)-2-oxopropyl phosphate(2-) + L-glutamate ⇌ L-histidinol phosphate(1-) + 2-oxoglutarate | intracellular | 2.6.1.9 | BN112_0973 or BN112_3575 | -
MNXR32839_i: 5-Formiminotetrahydrofolate:L-glutamate N-formiminotransferase | L-glutamate + 5-formimidoyltetrahydrofolate(2-) ⇌ N-formimidoyl-L-glutamate(1-) + (6S)-5,6,7,8-tetrahydrofolate | intracellular | 2.1.2.5, 4.3.1.4 | BN112_0461 or BN112_2800 | -
MNXR3098_i: Imidazole acetaldehyde:NAD+ oxidoreductase | 2 H(+) + NADH(2-) + imidazole-4-acetate ⇌ imidazole-4-acetaldehyde + H2O + NAD(+) | intracellular | 1.2.1.3 | BN112_1893 or BN112_3460 | -
MNXR59227_i: L-histidinal:NAD+ oxidoreductase | H2O + L-histidinal + NAD(+) ⇌ 2 H(+) + NADH(2-) + L-histidine zwitterion | intracellular | 1.1.1.23 | BN112_3576 | -
MNXR58251_i: L-Histidinol:NAD+ oxidoreductase | H(+) + NADH(2-) + L-histidinal ⇌ L-histidinol(1+) + NAD(+) | intracellular | 1.1.1.23 | BN112_3576 | -

Genes: BN112_0461, BN112_2800, BN112_1893, BN112_3460, BN112_0968, BN112_3577, BN112_3576, BN112_0973, BN112_3575, BN112_3574, BN112_3572, BN112_3570, BN112_3569, BN112_3571, BN112_3573